Fatty acid biosynthesis in Monoglobus pectinilyticus
Subsystem of 1981510.4 (emmamglass/ProbioticsAndWomensHealth), a genome-scale metabolic model of Monoglobus pectinilyticus. It holds 32 reactions and 10 genes.
The model file names no subsystems; reactions are grouped by the subsystem or pathway that their identifiers have in BiGG, VMH, KEGG or MetaCyc, so a group may be only a fragment of its pathway.
The model names genes by KEGG entries, such as crs:FQB35_13510. These are probably homologs, not this organism's own genes.

1. Fatty-Acid Synthase (rxn31323_c), EC 2.3.1.85, 2.3.1.86, 4.2.1.58
   (R)-3-Hydroxyoctanoyl-[acyl-carrier protein] <-> (2E)-Octenoyl-[acp] + H2O  (cytosol)
   Genes: crs:FQB35_13510

2. Trans Oct-2-Enoyl-[Acp] Reductase (rxn25746_c), EC 1.3.1.9, 2.3.1.86
   Octanoyl-ACP + NAD <-> NADH + H+ + (2E)-Octenoyl-[acp]  (cytosol)
   Genes: eac:EAL2_c11910

3. Fatty-Acid Synthase (rxn31322_c), EC 2.3.1.85, 2.3.1.86, 4.2.1.58
   D-3-Hydroxyhexanoyl-[acp] <-> (2E)-Hexenoyl-[acp] + H2O  (cytosol)
   Genes: crs:FQB35_13510

4. Trans Hex-2-Enoyl-[Acp]-Reductase (rxn25745_c), EC 1.3.1.9, 2.3.1.86
   Hexanoyl-ACP + NAD <-> NADH + H+ + (2E)-Hexenoyl-[acp]  (cytosol)
   Genes: eac:EAL2_c11910

5. Fatty-Acid Synthase (rxn31324_c), EC 2.3.1.85, 2.3.1.86, 4.2.1.58
   (R)-3-Hydroxydecanoyl-[acyl-carrier protein] <-> (2E)-Decenoyl-[acp] + H2O + H+  (cytosol)
   Genes: crs:FQB35_13510

6. 2enoyl-acp reductase (c10:0) (rxn31272_c), EC 1.3.1.9, 2.3.1.86
   Decanoyl-ACP + NAD <-> NADH + 2 H+ + (2E)-Decenoyl-[acp]  (cytosol)
   Genes: eac:EAL2_c11910

7. Crotonoyl-[Acyl-Carrier-Protein] Hydratase (rxn31321_c), EC 4.2.1.58
   (R)-3-Hydroxybutanoyl-[acyl-carrier protein] <-> But-2-enoyl-[acyl-carrier protein] + H2O  (cytosol)
   Genes: crs:FQB35_13510

8. 2enoyl-acp reductase (c4:0) (rxn31253_c), EC 1.3.1.9, 2.3.1.86
   Butyryl-ACP + NAD <-> NADH + 2 H+ + But-2-enoyl-[acyl-carrier protein]  (cytosol)
   Genes: eac:EAL2_c11910

9. Fatty-Acid Synthase (rxn31325_c), EC 2.3.1.85, 2.3.1.86, 4.2.1.58
   D-3-Hydroxydodecanoyl-[acp] <-> (2E)-Dodecenoyl-[acp] + H2O  (cytosol)
   Genes: crs:FQB35_13510

10. Trans Dodec-2-Enoyl-[Acp] Reductase (rxn25749_c), EC 1.3.1.9, 2.3.1.86
   Dodecanoyl-ACP + NAD <-> NADH + 2 H+ + (2E)-Dodecenoyl-[acp]  (cytosol)
   Genes: eac:EAL2_c11910

11. Fatty-Acid Synthase (rxn31326_c), EC 2.3.1.85, 2.3.1.86, 4.2.1.59
   HMA <-> (2E)-Tetradecenoyl-[acp] + H2O  (cytosol)
   Genes: crs:FQB35_13510

12. C-acyltransferase(decarboxylating, oxoacyl- and enoyl-reducing) (rxn31275_c), EC 1.3.1.9, 2.3.1.86
   NAD + Myristoyl-ACP <-> NADH + 2 H+ + (2E)-Tetradecenoyl-[acp]  (cytosol)
   Genes: eac:EAL2_c11910

13. Fatty-Acid Synthase (rxn31327_c), EC 2.3.1.85, 2.3.1.86, 4.2.1.61
   R-3-hydroxypalmitoyl-acyl-carrierprotein- + 2 H+ <-> (2E)-Hexadecenoyl-[acp] + H2O  (cytosol)
   Genes: crs:FQB35_13510

14. 2enoyl-acp reductase (c16:0) (rxn31277_c), EC 1.3.1.9, 2.3.1.86
   hexadecanoyl-acp + NAD <-> NADH + H+ + (2E)-Hexadecenoyl-[acp]  (cytosol)
   Genes: eac:EAL2_c11910

15. (3R)-3-Hydroxypalmitoyl-[acyl-carrier-protein]:NADP+ oxidoreductase (rxn31257_c), EC 1.1.1.100, 2.3.1.85, 2.3.1.86
   NADP + 2 H+ + R-3-hydroxypalmitoyl-acyl-carrierprotein- <-> 3-oxohexadecanoyl-acp + NADPH  (cytosol)
   Genes: max:MMALV_14740 or aoe:Clos_2696 or dwd:DSCW_59070 or bson:S101395_03141

16. 3-oxoacyl-[acyl-carrier-protein] synthase (rxn31276_c), EC 2.3.1.179, 2.3.1.180, 2.3.1.41
   Myristoyl-ACP + Malonyl-acyl-carrierprotein- <-> CO2 + 3-oxohexadecanoyl-acp + ACP  (cytosol)
   Genes: crs:FQB35_06360

17. FabD (rxn30156_c), EC 2.3.1.39, 2.3.1.85, 2.3.1.86
   Malonyl-CoA + ACP + H+ <-> Malonyl-acyl-carrierprotein- + CoA  (cytosol)
   Genes: cth:Cthe_0935

18. 3-oxo-hexanoyl-[acyl-carrier protein] synthase (rxn38482_c), EC 2.3.1.179, 2.3.1.180, 2.3.1.41
   Butyryl-ACP + Malonyl-acyl-carrierprotein- <-> CO2 + 3-Oxohexanoyl-[acp] + ACP  (cytosol)
   Genes: crs:FQB35_06360

19. 3-Hydroxyhexanoyl-[Acyl-Carrier Protein] Reductase (rxn38484_c), EC 1.1.1.100, 2.3.1.85, 2.3.1.86
   NADP + D-3-Hydroxyhexanoyl-[acp] <-> 3-Oxohexanoyl-[acp] + NADPH  (cytosol)
   Genes: max:MMALV_14740 or aoe:Clos_2696 or dwd:DSCW_59070 or bson:S101395_03141

20. 3-oxo-decanoyl-[acyl-carrier protein] synthase (rxn38486_c), EC 2.3.1.179, 2.3.1.180, 2.3.1.41
   Octanoyl-ACP + Malonyl-acyl-carrierprotein- <-> CO2 + 3-oxodecanoyl-acp + ACP  (cytosol)
   Genes: crs:FQB35_06360

21. (3R)-3-Hydroxydecanoyl-[acyl-carrier-protein]:NADP+ oxidoreductase (rxn31255_c), EC 1.1.1.100, 2.3.1.85, 2.3.1.86
   NADP + (R)-3-Hydroxydecanoyl-[acyl-carrier protein] <-> 3-oxodecanoyl-acp + NADPH + H+  (cytosol)
   Genes: max:MMALV_14740 or aoe:Clos_2696 or dwd:DSCW_59070 or bson:S101395_03141

22. Beta-Ketoacyl-Acp Synthetase (rxn38490_c), EC 2.3.1.179, 2.3.1.180, 2.3.1.41
   Dodecanoyl-ACP + Malonyl-acyl-carrierprotein- <-> CO2 + 3-oxotetradecanoyl-acp + ACP  (cytosol)
   Genes: crs:FQB35_06360

23. 3-Oxo-Meristoyl-[Acyl-Carrier Protein] Reductase (rxn38492_c), EC 1.1.1.100, 2.3.1.85, 2.3.1.86
   NADP + HMA <-> 3-oxotetradecanoyl-acp + NADPH  (cytosol)
   Genes: max:MMALV_14740 or aoe:Clos_2696 or dwd:DSCW_59070 or bson:S101395_03141

24. 3-oxo-octanoyl-[acyl-carrier protein] synthase (rxn38485_c), EC 2.3.1.179, 2.3.1.180, 2.3.1.41
   H+ + Hexanoyl-ACP + Malonyl-acyl-carrierprotein- <-> CO2 + 3-oxooctanoyl-acp + ACP  (cytosol)
   Genes: crs:FQB35_06360

25. (3R)-3-Hydroxyoctanoyl-[acyl-carrier-protein]:NADP+ oxidoreductase (rxn31256_c), EC 1.1.1.100, 2.3.1.85, 2.3.1.86
   NADP + (R)-3-Hydroxyoctanoyl-[acyl-carrier protein] <-> 3-oxooctanoyl-acp + NADPH + H+  (cytosol)
   Genes: max:MMALV_14740 or aoe:Clos_2696 or dwd:DSCW_59070 or bson:S101395_03141

26. Acetoacetyl-[Acyl-Carrier Protein] Synthase (rxn37965_c), EC 2.3.1.179, 2.3.1.180, 2.3.1.41
   Acetyl-ACP + Malonyl-acyl-carrierprotein- <-> CO2 + Acetoacetyl-ACP + ACP  (cytosol)
   Genes: crs:FQB35_06360

27. (3R)-3-Hydroxybutanoyl-[acyl-carrier protein]:NADP+ oxidoreductase (rxn31254_c), EC 1.1.1.100, 2.3.1.85, 2.3.1.86
   NADP + (R)-3-Hydroxybutanoyl-[acyl-carrier protein] <-> Acetoacetyl-ACP + NADPH  (cytosol)
   Genes: max:MMALV_14740 or aoe:Clos_2696 or dwd:DSCW_59070 or bson:S101395_03141

28. 3-oxo-dodecanoyl-[acyl-carrier protein] synthase (rxn38487_c), EC 2.3.1.179, 2.3.1.180, 2.3.1.41
   Decanoyl-ACP + Malonyl-acyl-carrierprotein- <-> CO2 + 3-oxododecanoyl-acp + ACP  (cytosol)
   Genes: crs:FQB35_06360

29. 3-Oxo-Dodecanoyl-[Acyl-Carrier Protein] Reductase (rxn38489_c), EC 1.1.1.100, 2.3.1.85, 2.3.1.86
   NADP + D-3-Hydroxydodecanoyl-[acp] <-> 3-oxododecanoyl-acp + NADPH  (cytosol)
   Genes: max:MMALV_14740 or aoe:Clos_2696 or dwd:DSCW_59070 or bson:S101395_03141

30. 3-Oxoacyl-[Acyl-Carrier-Protein] Synthase Homolog (rxn30096_c), EC 2.3.1.-, 2.3.1.179, 2.3.1.41
   H+ + hexadecanoyl-acp + Malonyl-acyl-carrierprotein- <-> 3-Oxostearoyl-[acp] + CO2 + ACP  (cytosol)
   Genes: crs:FQB35_06360

31. Acyl-Coenzyme A Ligase (rxn37337_c), EC 6.2.1.3
   Palmitate + ATP + CoA -> Palmitoyl-CoA + PPi + AMP + H+  (cytosol)
   Genes: fgo:C4N16_05650

32. ACCOACr (rxn38011_c), EC 6.4.1.2
   ATP + Acetyl-CoA + H2CO3 -> ADP + Phosphate + H+ + Malonyl-CoA  (cytosol)
   Genes: naj:B1756_00350